Valine, leucine, and isoleucine metabolism in an organism or community that the file does not name
Subsystem of JX_bin_19_pep (JianfengLiu1/Biohydrogen_GEMs_iMeta), a genome-scale metabolic model of an organism or community that the file does not name. It holds 13 reactions and 8 genes.
The model file names no subsystems; reactions are grouped by the subsystem or pathway that their identifiers have in BiGG, VMH, KEGG or MetaCyc, so a group may be only a fragment of its pathway.

1. 2-aceto-2-hydroxybutanoate synthase, EC 2.2.1.6
   2-Oxobutanoate + H+ + Pyruvate => (S)-2-Aceto-2-hydroxybutanoate + CO2  (cytosol)
   Genes: JX_bin_19_GM001230

2. Ketol-acid reductoisomerase (2-Acetolactate), EC 1.1.1.86
   (S)-2-Aceto-2-hydroxybutanoate + H+ + NADPH <=> (R)-2,3-Dihydroxy-3-methylpentanoate + NADP+  (cytosol)
   Genes: JX_bin_19_GM000282

3. Dihydroxy-acid dehydratase (2,3-dihydroxy-3-methylpentanoate), EC 4.2.1.9
   (R)-2,3-Dihydroxy-3-methylpentanoate => (S)-3-Methyl-2-oxopentanoate + H2O  (cytosol)
   Genes: JX_bin_19_GM001231

4. Acetolactate synthase, EC 2.2.1.6
   H+ + 2 Pyruvate => (S)-2-Acetolactate + CO2  (cytosol)
   Genes: JX_bin_19_GM001230

5. Ketol-acid reductoisomerase (2,3-dihydroxy-3-methylbutanoate), EC 1.1.1.383, 1.1.1.86
   (R)-2,3-Dihydroxy-3-methylbutanoate + NADP+ <=> (S)-2-Acetolactate + H+ + NADPH  (cytosol)
   Genes: JX_bin_19_GM000282

6. Dihydroxy-acid dehydratase (2,3-dihydroxy-3-methylbutanoate), EC 4.2.1.9
   (R)-2,3-Dihydroxy-3-methylbutanoate => 3-Methyl-2-oxobutanoate + H2O  (cytosol)
   Genes: JX_bin_19_GM001231

7. 2-isopropylmalate synthase, EC 2.3.3.13
   3-Methyl-2-oxobutanoate + Acetyl-CoA + H2O => 3-Carboxy-3-hydroxy-4-methylpentanoate + CoA + H+  (cytosol)
   Genes: JX_bin_19_GM000157

8. 2-isopropylmalate hydratase, EC 4.2.1.33
   2-Isopropylmaleate + H2O <=> 3-Carboxy-3-hydroxy-4-methylpentanoate  (cytosol)
   Genes: JX_bin_19_GM001233 and JX_bin_19_GM001234

9. 3-isopropylmalate dehydrogenase, EC 1.1.1.85
   3-Carboxy-2-hydroxy-4-methylpentanoate + NAD+ => 3-Carboxy-4-methyl-2-oxopentanoate + H+ + NADH  (cytosol)
   Genes: JX_bin_19_GM001232

10. 2-Oxo-4-methyl-3-carboxypentanoate decarboxylation, EC 1.1.1.85
   3-Carboxy-4-methyl-2-oxopentanoate + H+ => 4-Methyl-2-oxopentanoate + CO2  (cytosol)
   Genes: JX_bin_19_GM001232 (can also be spontaneous)

11. L leucine dehydrogenase, EC 1.4.1.9
   H2O + L-Leucine + NAD+ <=> 4-Methyl-2-oxopentanoate + H+ + NADH + Ammonium  (cytosol)

12. 3-isopropylmalate dehydratase, EC 4.2.1.33
   3-Carboxy-2-hydroxy-4-methylpentanoate <=> 2-Isopropylmaleate + H2O  (cytosol)
   Genes: JX_bin_19_GM001233 and JX_bin_19_GM001234

13. MB2CFO
   FAD + 2-methylbutanoyl-CoA => Trans-2-Methylbut-2-enoyl-CoA + FADH2 + 4 H+  (cytosol)
   Genes: JX_bin_19_GM001196

Genes: JX_bin_19_GM001230, JX_bin_19_GM001231, JX_bin_19_GM001232, JX_bin_19_GM001233, JX_bin_19_GM001234, JX_bin_19_GM000157, JX_bin_19_GM000282, JX_bin_19_GM001196